One subsystem of AGORA2 Streptococcus pneumoniae GA47502, a genome-scale metabolic model of Streptococcus pneumoniae GA47502, version 2.01: 3 reactions and 2 genes.

1. 6, 7-Dihydropteridine Reductase, EC 1.5.1.34
   6,7-dihydrobiopterin + H+ + NADH => NAD+ + 5,6,7,8-tetrahydrobiopterin  (cytosol)
   Genes: SPAR98_RS06725
   MetaNetX MNXR97436

2. GTP Cyclohydrolase I, EC 3.5.4.16
   GTP + H2O => 7,8-dihydroneopterin 3-triphosphate(4-) + Formate + H+  (cytosol)
   Genes: 760839.3.332_1.peg
   Rhea 17476; KEGG R00424; MetaNetX MNXR100453

3. NADPH:6, 7-Dihydropteridine Oxidoreductase Ec:1.5.1.34
   6,7-dihydrobiopterin + H+ + NADPH => NADP+ + 5,6,7,8-tetrahydrobiopterin  (cytosol)
   Genes: SPAR98_RS06725
   MetaNetX MNXR105334

Genes: SPAR98_RS06725, 760839.3.332_1.peg

Subsystem: Tetrahydrobiopterin metabolism